AL3-h (cdanielmachado/yeast_36_strains): Transport, Endoplasmic Reticular
Organism: Saccharomyces cerevisiae S288C
16 reactions.
The model file names no subsystems; reactions are grouped by the subsystem or pathway that their identifiers have in BiGG, VMH, KEGG or MetaCyc, so a group may be only a fragment of its pathway.

1. 6 phospho D glucono 1 5 lactone endoplasmic reticular transport via diffusion (6PGLter)
   6-phospho-D-glucono-1,5-lactone [cytosol] <-> 6-phospho-D-glucono-1,5-lactone [endoplasmic reticulum]

2. Ceramide 1  C24  endoplasmic reticular transport (CER1_24ter)
   Ceramide 1 Sphinganinen C240 [cytosol] <-> Ceramide 1 Sphinganinen C240 [endoplasmic reticulum]

3. Ceramide 1  C26  endoplasmic reticular transport (CER1_26ter)
   Ceramide 1 Sphinganinen C260 [cytosol] <-> Ceramide 1 Sphinganinen C260 [endoplasmic reticulum]

4. Ceramide 2  C24  endoplasmic reticular transport (CER2_24ter)
   Ceramide 2 Phytosphingosinen C240 [cytosol] <-> Ceramide 2 Phytosphingosinen C240 [endoplasmic reticulum]

5. Ceramide 2  C26  endoplasmic reticular transport (CER2_26ter)
   Ceramide 2 Phytosphingosinen C260 [cytosol] <-> Ceramide 2 Phytosphingosinen C260 [endoplasmic reticulum]

6. Dolichol phosphate endoplasmic reticular transport via proton symport (DOLPt2er)
   Dolichol phosphate [cytosol] + H+ [cytosol] <-> Dolichol phosphate [endoplasmic reticulum] + H+ [endoplasmic reticulum]

7. Ergosterol endoplasmic reticular transport (ERGSTter)
   Ergosterol [endoplasmic reticulum] <-> Ergosterol [cytosol]

8. Ergosta 5 6 22 24  28  tetraen 3beta ol endoplamic reticular transport (ERGTETROLter)
   Ergosta 5 7 22 24 28 tetraen 3beta ol [cytosol] <-> Ergosta 5 7 22 24 28 tetraen 3beta ol [endoplasmic reticulum]

9. Glucose 6 phosphate endoplasmic reticular transport via diffusion (G6Pter)
   D-Glucose 6-phosphate [cytosol] <-> D-Glucose 6-phosphate [endoplasmic reticulum]

10. H2O endoplasmic reticulum transport (H2Oter)
   H2O [cytosol] <-> H2O [endoplasmic reticulum]

11. Mannan endoplasmic reticulum transport via diffusion (MANNANter)
   Mannan [cytosol] <-> Mannan [endoplasmic reticulum]

12. O2  transport  endoplasmic reticulum (O2ter)
   O2 [cytosol] <-> O2 [endoplasmic reticulum]

13. Phytosphinganine 1 phosphate endoplasmic reticular transport (PSPH1Pter)
   Phytosphingosine 1 phosphate [cytosol] -> Phytosphingosine 1 phosphate [endoplasmic reticulum]

14. Sphinganine 1 phosphate endoplasmic reticular transport (SPH1Pter)
   Sphinganine 1 phosphate [cytosol] -> Sphinganine 1 phosphate [endoplasmic reticulum]

15. Squalene 2 3 epoxide endoplamic reticular transport (SQ23EPXter)
   S Squalene 2 3 epoxide [endoplasmic reticulum] <-> S Squalene 2 3 epoxide [cytosol]

16. Squalene endoplamic reticular transport (SQLter)
   Squalene [cytosol] <-> Squalene [endoplasmic reticulum]